Glycine, serine and threonine metabolism in an organism or community that the file does not name
Subsystem of bin50_IDBA_re-assembly_contigs.fa_assembly.RAST.mdl (vicru93/Community-scale-metabolic-modelling-in-AD), a genome-scale metabolic model of an organism or community that the file does not name. It holds 15 reactions and 23 genes.
The model file names no subsystems; reactions are grouped by the subsystem or pathway that their identifiers have in BiGG, VMH, KEGG or MetaCyc, so a group may be only a fragment of its pathway.

1. L-Homoserine:NAD+ oxidoreductase, EC 1.1.1.3
   NAD + L-Homoserine ⇌ NADH + H+ + L-Aspartate4-semialdehyde  (cytosol)
   Genes: bin50_IDBA_re-assembly_contigs.fa_assembly.RAST.CDS.910_mRNA and bin50_IDBA_re-assembly_contigs.fa_assembly.RAST.CDS.419 and bin50_IDBA_re-assembly_contigs.fa_assembly.RAST.CDS.910 and bin50_IDBA_re-assembly_contigs.fa_assembly.RAST.CDS.419_mRNA

2. L-Homoserine:NADP+ oxidoreductase, EC 1.1.1.3
   NADP + L-Homoserine ⇌ NADPH + H+ + L-Aspartate4-semialdehyde  (cytosol)
   Genes: bin50_IDBA_re-assembly_contigs.fa_assembly.RAST.CDS.910_mRNA and bin50_IDBA_re-assembly_contigs.fa_assembly.RAST.CDS.419 and bin50_IDBA_re-assembly_contigs.fa_assembly.RAST.CDS.910 and bin50_IDBA_re-assembly_contigs.fa_assembly.RAST.CDS.419_mRNA

3. ATP:L-homoserine O-phosphotransferase, EC 2.7.1.39
   ATP + L-Homoserine → ADP + H+ + O-Phospho-L-homoserine  (cytosol)
   Genes: bin50_IDBA_re-assembly_contigs.fa_assembly.RAST.CDS.912_mRNA and bin50_IDBA_re-assembly_contigs.fa_assembly.RAST.CDS.912

4. O-phospho-L-homoserine phosphate-lyase (adding water;L-threonine-forming), EC 4.2.99.2, 4.2.3.1
   H2O + O-Phospho-L-homoserine → Phosphate + L-Threonine  (cytosol)
   Genes: bin50_IDBA_re-assembly_contigs.fa_assembly.RAST.CDS.911_mRNA and bin50_IDBA_re-assembly_contigs.fa_assembly.RAST.CDS.911

5. O-phospho-L-serine phosphohydrolase, EC 3.1.3.3
   H2O + phosphoserine → Phosphate + L-Serine  (cytosol)
   Genes: bin50_IDBA_re-assembly_contigs.fa_assembly.RAST.CDS.1644 and bin50_IDBA_re-assembly_contigs.fa_assembly.RAST.CDS.1644_mRNA and bin50_IDBA_re-assembly_contigs.fa_assembly.RAST.CDS.1739 and bin50_IDBA_re-assembly_contigs.fa_assembly.RAST.CDS.1928_mRNA and bin50_IDBA_re-assembly_contigs.fa_assembly.RAST.CDS.1928 and bin50_IDBA_re-assembly_contigs.fa_assembly.RAST.CDS.1739_mRNA

6. L-serine hydro-lyase (adding homocysteine; L-cystathionine-forming), EC 4.2.1.22
   L-Serine + Homocysteine ⇌ H2O + (2R)-2-azaniumyl-4-{[(2R)-2-azaniumyl-2-carboxylatoethyl]sulfanyl}butanoate  (cytosol)
   Genes: bin50_IDBA_re-assembly_contigs.fa_assembly.RAST.CDS.190 and bin50_IDBA_re-assembly_contigs.fa_assembly.RAST.CDS.190_mRNA

7. 5,10-Methylenetetrahydrofolate:glycine hydroxymethyltransferase, EC 2.1.2.1
   L-Serine + Tetrahydrofolate → H2O + Glycine + 5-10-Methylenetetrahydrofolate  (cytosol)

8. glycine:lipoylprotein oxidoreductase (decarboxylating and acceptor-aminomethylating), EC 1.4.4.2
   Glycine + H+ + Lipoylprotein → CO2 + S-Aminomethyldihydrolipoylprotein  (cytosol)
   Genes: bin50_IDBA_re-assembly_contigs.fa_assembly.RAST.CDS.1121 and bin50_IDBA_re-assembly_contigs.fa_assembly.RAST.CDS.1121_mRNA

9. S-aminomethyldihydrolipoylprotein:(6S)-tetrahydrofolate aminomethyltransferase (ammonia-forming), EC 2.1.2.10
   Tetrahydrofolate + S-Aminomethyldihydrolipoylprotein → NH3 + 5-10-Methylenetetrahydrofolate + Dihydrolipolprotein  (cytosol)
   Genes: bin50_IDBA_re-assembly_contigs.fa_assembly.RAST.CDS.1120 and bin50_IDBA_re-assembly_contigs.fa_assembly.RAST.CDS.1120_mRNA

10. Succinyl-CoA:glycine C-succinyl-transferase(decarboxylating), EC 2.3.1.37
   Glycine + H+ + Succinyl-CoA → CoA + CO2 + 5-Aminolevulinate  (cytosol)

11. choline dehydrogenase, EC 1.1.1.1
   NAD + Choline ⇌ NADH + H+ + Betaine aldehyde  (cytosol)
   Genes: bin50_IDBA_re-assembly_contigs.fa_assembly.RAST.CDS.1227

12. ATP:L-aspartate 4-phosphotransferase, EC 2.7.2.4
   ATP + L-Aspartate → ADP + 4-Phospho-L-aspartate  (cytosol)

13. L-Aspartate-4-semialdehyde:NADP+ oxidoreductase (phosphorylating), EC 1.2.1.11
   NADPH + H+ + 4-Phospho-L-aspartate → NADP + Phosphate + L-Aspartate4-semialdehyde  (cytosol)
   Genes: bin50_IDBA_re-assembly_contigs.fa_assembly.RAST.CDS.1600_mRNA and bin50_IDBA_re-assembly_contigs.fa_assembly.RAST.CDS.1600

14. Trimethylaminoacetate:L-homosysteine S-methyltransferase, EC 2.1.1.5
   Homocysteine + BET → L-Methionine + Dimethylglycine  (cytosol)

15. S-Adenosyl-L-methionine:glycine N-methyltransferase, EC 2.1.1.156, 2.1.1.162, 2.1.1.20
   S-Adenosyl-homocysteine + H+ + Sarcosine → S-Adenosyl-L-methionine + Glycine  (cytosol)

Genes: bin50_IDBA_re-assembly_contigs.fa_assembly.RAST.CDS.910_mRNA, bin50_IDBA_re-assembly_contigs.fa_assembly.RAST.CDS.419, bin50_IDBA_re-assembly_contigs.fa_assembly.RAST.CDS.910, bin50_IDBA_re-assembly_contigs.fa_assembly.RAST.CDS.419_mRNA, bin50_IDBA_re-assembly_contigs.fa_assembly.RAST.CDS.1600_mRNA, bin50_IDBA_re-assembly_contigs.fa_assembly.RAST.CDS.1600, bin50_IDBA_re-assembly_contigs.fa_assembly.RAST.CDS.912_mRNA, bin50_IDBA_re-assembly_contigs.fa_assembly.RAST.CDS.912, bin50_IDBA_re-assembly_contigs.fa_assembly.RAST.CDS.1644, bin50_IDBA_re-assembly_contigs.fa_assembly.RAST.CDS.1644_mRNA, bin50_IDBA_re-assembly_contigs.fa_assembly.RAST.CDS.1739, bin50_IDBA_re-assembly_contigs.fa_assembly.RAST.CDS.1928_mRNA, bin50_IDBA_re-assembly_contigs.fa_assembly.RAST.CDS.1928, bin50_IDBA_re-assembly_contigs.fa_assembly.RAST.CDS.1739_mRNA, bin50_IDBA_re-assembly_contigs.fa_assembly.RAST.CDS.911_mRNA, bin50_IDBA_re-assembly_contigs.fa_assembly.RAST.CDS.911, bin50_IDBA_re-assembly_contigs.fa_assembly.RAST.CDS.1121, bin50_IDBA_re-assembly_contigs.fa_assembly.RAST.CDS.1121_mRNA, bin50_IDBA_re-assembly_contigs.fa_assembly.RAST.CDS.1120, bin50_IDBA_re-assembly_contigs.fa_assembly.RAST.CDS.1120_mRNA, bin50_IDBA_re-assembly_contigs.fa_assembly.RAST.CDS.1227, bin50_IDBA_re-assembly_contigs.fa_assembly.RAST.CDS.190, bin50_IDBA_re-assembly_contigs.fa_assembly.RAST.CDS.190_mRNA